One subsystem of AGORA2 Escherichia coli TW14425, a genome-scale metabolic model of Escherichia coli TW14425, version 2.01: 13 reactions and 16 genes.

reaction | equation | compartment | EC | gene rule | PMID
5aizc decarboxylase | 5-amino-1-(5-phospho-D-ribosyl)imidazole-4-carboxylate + H+ → 5-amino-1-(5-phospho-D-ribosyl)imidazole + CO2 | cytosol | 4.1.1.21 | (TW14425_RS0107720 and TW14425_RS0107715) or TW14425_RS0107720 or TW14425_RS0107715 | -
Adenosine Deaminase | Adenosine + H2O + H+ → Inosine + Ammonium | cytosol | 3.5.4.4 | TW14425_RS0116800 | -
Purine-Nucleoside Phosphorylase (Inosine) | Inosine + phosphate ⇌ Hypoxanthine + alpha-D-Ribose 1-phosphate | cytosol | 2.4.2.1, 2.4.2.15 | TW14425_RS0111475 or TW14425_RS0105820 | -
Purine-Nucleoside Phosphorylase (Deoxyinosine) | Deoxyinosine + phosphate ⇌ 2-Deoxy-D-ribose 1-phosphate + Hypoxanthine | cytosol | 2.4.2.1, 2.4.2.4 | TW14425_RS0111475 or TW14425_RS0105820 | -
Purine-Nucleoside Phosphorylase (Deoxyadenosine) | 2-deoxyadenosine + phosphate ⇌ 2-Deoxy-D-ribose 1-phosphate + Adenine | cytosol | 2.4.2.1 | TW14425_RS0111475 or TW14425_RS0105820 | -
Purine-Nucleoside Phosphorylase (Deoxyguanosine) | Deoxyguanosine + phosphate ⇌ 2-Deoxy-D-ribose 1-phosphate + Guanine | cytosol | 2.4.2.1, 2.4.2.4 | TW14425_RS0111475 or TW14425_RS0105820 | -
Guanine Deaminase | Guanine + H2O + H+ → Ammonium + Xanthine | cytosol | 3.5.4.3 | TW14425_RS0118485 | -
Xanthine phosphoribosyltransferase, reversible | Diphosphate + Xanthosine 5-phosphate ⇌ 5-Phospho-alpha-D-ribose 1-diphosphate + Xanthine | cytosol | 2.4.2.22, 2.4.2.8 | TW14425_RS0124625 or TW14425_RS0123340 | -
Xanthine:NAD+ Oxidoreductase | H2O + NAD+ + Xanthine → H+ + NADH + Urate | cytosol | 1.17.1.4 | TW14425_RS0123005 or (TW14425_RS0118410 and TW14425_RS0118405 and TW14425_RS0118400) | -
Purine-Nucleoside Phosphorylase (Guanosine) | Guanosine + phosphate ⇌ Guanine + alpha-D-Ribose 1-phosphate | cytosol | 2.4.2.1, 2.4.2.15 | TW14425_RS0111475 or TW14425_RS0105820 | -
adenosine hydrolase | Adenosine + H2O → Adenine + D-ribose | cytosol | 3.2.2.8 | TW14425_RS0118120 or TW14425_RS0111245 | -
allantoinase | Allantoin + H2O → allantoate + H+ | cytosol | 3.5.2.5 | TW14425_RS0107770 | -
5-Nucleotidase (IMP) | H2O + IMP → Inosine + phosphate | cytosol | 3.1.3.5, 3.1.3.99 | TW14425_RS0107900 | -

Subsystem: Purine catabolism